neopentalenoketolactone and pentalenate biosynthesis in an organism or community that the file does not name
Subsystem of Prokaryote_Universal (emmamglass/reconstructor), a genome-scale metabolic model of an organism or community that the file does not name. It holds 6 reactions.
The model file names no subsystems; reactions are grouped by the subsystem or pathway that their identifiers have in BiGG, VMH, KEGG or MetaCyc, so a group may be only a fragment of its pathway.

- NADPH + O2 + H+ + (1S,3aR,5aS)-1,7,7-trimethyl-2-oxo-1,2,3,3a,5a,6,7,8-octahydrocyclopenta[c]pentalene-4-carboxylate <=> H2O + NADP + neopentalenolactone D in the cytosol. 1-deoxy-11-oxopentalenate monooxygenase (neopentalenolactone D producing) (EC 1.14.13.-, 1.14.13.171), no gene assigned.
- O2 + 2-Oxoglutarate + neopentalenolactone D <=> H2O + CO2 + Succinate + neopentalenolactone E in the cytosol. neopentalenolactone D dioxygenase (EC 1.14.11.-, 1.14.20.-), no gene assigned.
- O2 + 2-Oxoglutarate + neopentalenolactone E <=> CO2 + Succinate + neopentalenolactone F in the cytosol. neopentalenolactone E dioxygenase (EC 1.14.11.-), no gene assigned.
- neopentalenolactone F <=> neopentalenoketolactone in the cytosol. RXN-12664, no gene assigned.
- NADPH + O2 + H+ + (1R,3aR,5aS,8aS)-1,7,7-trimethyl-1,2,3,3a,5a,6,7,8-octahydrocyclopenta[c]pentalene-4-carboxylate <=> H2O + NADP + pentalenate in the cytosol. 1-deoxypentalenate monooxygenase (EC 1.14.13.-), no gene assigned.
- O2 + 2 H+ + (1R,3aR,5aS,8aS)-1,7,7-trimethyl-1,2,3,3a,5a,6,7,8-octahydrocyclopenta[c]pentalene-4-carboxylate + 2 Reduced-ferredoxins <=> H2O + pentalenate + 2 Oxidized-ferredoxins in the cytosol. rxn46700_c (EC 1.14.15.11), no gene assigned.